AGORA2 Enterococcus faecalis TX0470, a genome-scale metabolic model of Enterococcus faecalis TX0470: subsystems with one or two reactions

Benzoate degradation
1. 4-oxalocrotonate tautomerase, EC 5.3.2.6
   2-Hydroxymuconate <-> 4-Oxalocrotonate  (cytosol)
   Genes: HMPREF9510_RS13925
2. 4-carboxymuconolactone decarboxylase, EC 4.1.1.44
   2-Carboxy-2,5-dihydro-5-oxofuran-2-acetate + H+ -> 5-Oxo-4,5-dihydrofuran-2-acetate + CO2  (cytosol)
   Genes: HMPREF9510_RS15500

Carbon fixation pathways in prokaryotes
1. 3-Hydroxypropionyl-CoA hydro-lyase
   3-hydroxypropanoyl-CoA(4-) <-> H2O + acryloyl-CoA(4-)  (cytosol)
   Genes: WP_002357164.1

Aminobenzoate degradation
1. 4-Nitrophenyl phosphate phosphohydrolase, EC 3.1.3.1, 3.1.3.2, 3.1.3.41
   4-nitrophenyl phosphate(2-) + H2O -> H+ + phosphate + 4-Hydroxynitrobenzene, p-Nitrophenol  (cytosol)
   Genes: WP_002357548.1 or WP_002360109.1

Tropane, piperidine and pyridine alkaloid biosynthesis
1. acetyl-CoA:pseudotropine O-acetyltransferase
   Acetyl-CoA + Pseudotropine <-> Acetylpseudotropine + CoA  (cytosol)
   Genes: HMPREF9510_RS04920
2. acyl-CoA:pseudotropine O-acyltransferase
   Acyl coenzyme A + Pseudotropine <-> CoA + H+ + O-Acylpseudotropine  (cytosol)
   Genes: HMPREF9510_RS04920

Ascorbate and aldarate metabolism
1. L-ascorbate 6-phosphate lactonase, EC 3.1.1.-
   L-ascorbate-6-phosphate + H2O -> 3-keto-L-gulonate-6-phosphate + H+  (cytosol)
   Genes: HMPREF9510_RS05335
2. galactarate dehydratase, EC 4.2.1.42
   D-Galactarate -> 5-Dehydro-4-deoxy-D-glucarate + H2O  (cytosol)
   Genes: WP_002378507.1 or HMPREF9510_RS11120 or WP_002378515.1 or HMPREF9510_RS14155

Atrazine degradation
1. biuret amidohydrolase
   Biuret + H2O <-> Allophanate + Ammonium  (cytosol)
   Genes: WP_002354981.1 or WP_002371656.1 or HMPREF9510_RS17300 or HMPREF9510_RS16300
2. Biuret amidohydrolase
   Biuret + H2O + H+ <-> CO2 + Ammonium + Urea  (cytosol)
   Genes: HMPREF9510_RS17300 or HMPREF9510_RS16300 or WP_002354981.1 or WP_002371656.1

C5-branched dibasic acid metabolism
1. (3S)-citryl-CoA oxaloacetate-lyase (acetyl-CoA-forming)
   (3S)-Citryl-CoA <-> Acetyl-CoA + H+ + Oxaloacetate  (cytosol)
   Genes: WP_002407365.1
2. methyloxaloacetate carboxy-lyase (2-oxobutanoate-forming)
   2-Oxobutanoate + CO2 <-> H+ + Methyloxaloacetate  (cytosol)
   Genes: HMPREF9510_RS14675 or WP_002355778.1

Toluene degradation
1. 4-Carboxymethyl-4-methylbut-2-en-1,4-olide methylmutase
   4-Methylmuconolactone <-> 3-Methylmuconolactone  (cytosol)
   Genes: WP_002360132.1

Nicotine degradation
1. 2,3-Dimethylmalate pyruvate-lyase
   2,3-Dimethylmalate <-> Propionate + Pyruvate  (cytosol)
   Genes: WP_002361188.1

Heparan sulfate degradation
1. B-galactosidase (Lactulose)
   H2O + Lactulose -> D-Fructose + D-Galactose  (cytosol)
   Genes: 749507.3.2295_15.peg

Bile acid metabolism
1. Glycodeoxycholate hydrolysis by bile salt hydrolase (EC 3.5.1.24)
   Glycodeoxycholic Acid + H2O -> deoxycholic acid + Glycine + H+  (extracellular space)
   Genes: WP_002407035.1 or WP_002407544.1 or WP_002360688.1 or WP_002407219.1 or WP_002366997.1 or WP_002357562.1 or WP_002407766.1
2. Taurodeoxycholate hydrolysis by bile salt hydrolase (EC 3.5.1.24)
   H2O + Taurodeoxycholic acid -> deoxycholic acid + Taurine  (extracellular space)
   Genes: WP_002407544.1 or WP_002407035.1 or WP_002357562.1 or WP_002407219.1 or WP_002360688.1 or WP_002366997.1 or WP_002407766.1

Geraniol degradation
1. geranyl-diphosphate diphosphate-lyase [(3R)-linalool-forming]
   Geranyl diphosphate + H2O <-> (3R)-Linalool + Diphosphate  (cytosol)
   Genes: WP_002355823.1 or HMPREF9510_RS14495
2. geranial:NAD+ oxidoreductase
   H2O + NAD+ + trans-Citral <-> Geranic acid + 2 H+ + NADH  (cytosol)
   Genes: HMPREF9510_RS05595 or WP_002381968.1

tRNA Charging
1. glutamyl-tRNA reductase, EC 1.2.1.70
   L-Glutamyl-tRNA(Glu) + H+ + NADPH -> L-Glutamate 1-semialdehyde + NADP+ + tRNA (Glu)  (cytosol)
2. Glutamyl-tRNA synthetase, EC 6.1.1.17
   ATP + L-glutamate + tRNA (Glu) -> AMP + L-Glutamyl-tRNA(Glu) + Diphosphate  (cytosol)
   Genes: HMPREF9510_RS13275

Tetrahydrobiopterin metabolism
1. GTP Cyclohydrolase I, EC 3.5.4.16
   GTP + H2O -> 7,8-dihydroneopterin 3-triphosphate(4-) + Formate + H+  (cytosol)
   Genes: 749507.3.502_1.peg

Glycosphingolipid metabolism
1. Beta-Galactosidase, EC 3.2.1.23
   gibberellin A1(1-) + H2O -> GA2 + D-Galactose  (cytosol)
   Genes: WP_033592932.1 or WP_010826951.1 or HMPREF9510_RS15715

Biosynthesis of siderophore group nonribosomal peptides
1. isochorismatase, EC 3.3.2.1
   H2O + Isochorismate -> 2,3-Dihydro-2,3-dihydroxybenzoate + Pyruvate  (cytosol)
   Genes: WP_002404002.1 or HMPREF9510_RS17430

Lipopolysaccharide biosynthesis
1. 3-deoxy-manno-octulosonate cytidylyltransferase, EC 2.7.7.38
   CTP + 3-Deoxy-D-manno-2-octulosonate -> CMP-3-deoxy-D-manno-octulosonate + Diphosphate  (cytosol)
   Genes: HMPREF9510_RS06770 or WP_002359680.1
2. dTDP-4-dehydrorhamnose reductase, reversible, EC 1.1.1.133
   dTDP-4-dehydro-6-deoxy-L-mannose(2-) + H+ + NADPH <-> dTDP-L-rhamnose + NADP+  (cytosol)
   Genes: HMPREF9510_RS14150 or HMPREF9510_RS14150

Histone phosphorylation
1. [Protein]-L-serine epimerase
   Protein serine <-> [Protein]-D-serine  (cytosol)
   Genes: WP_002388806.1 or HMPREF9510_RS05315
2. ATP:protein-L-histidine N(pi)-phosphotransferase
   ATP + Protein histidine -> ADP + H+ + Protein N-pros-phosphohistidine  (cytosol)
   Genes: WP_002357064.1 or HMPREF9510_RS11465

Limonene and pinene degradation
1. cis-2-Methyl-5-isopropylhexa-2,5-dienal dehydrogenase
   cis-2-Methyl-5-isopropylhexa-2,5-dienal + H2O + NAD+ <-> cis-2-Methyl-5-isopropylhexa-2,5-dienoic acid + 2 H+ + NADH  (cytosol)
   Genes: WP_002381968.1 or HMPREF9510_RS05595
2. trans-2-Methyl-5-isopropylhexa-2,5-dienal dehydrogenase
   H2O + NAD+ + trans-2-Methyl-5-isopropylhexa-2,5-dienal <-> 2 H+ + NADH + trans-2-Methyl-5-isopropylhexa-2,5-dienoic acid  (cytosol)
   Genes: WP_002381968.1 or HMPREF9510_RS05595

Primary amine metabolism
1. N-Methyl-2-oxoglutaramate methylamidohydrolase
   H2O + N-Methyl-2-oxoglutaramate <-> 2-Oxoglutarate + methylammonium  (cytosol)
   Genes: WP_002407902.1 or WP_002407729.1 or WP_002407349.1

Unassigned
1. Oxaloacetate Decarboxylase, EC 1.1.1.38, 1.1.1.40, 4.1.1.-, 4.1.1.3
   H+ + Oxaloacetate -> CO2 + Pyruvate  (cytosol)
   Genes: HMPREF9510_RS13560 or HMPREF9510_RS13520 or HMPREF9510_RS13525 or HMPREF9510_RS13565 or (WP_002355778.1 or HMPREF9510_RS14675)
2. ATP:(R)-Glycerate 3-Phosphotransferase Ec:2.7.1.31
   ATP + D-glycerate -> 3-Phospho-D-glycerate + ADP + H+  (cytosol)
   Genes: HMPREF9510_RS07300 or WP_002367172.1

Cyanoamino acid metabolism
1. (Z)-phenylacetaldehyde-oxime hydro-lyase
   (Z)-Phenylacetaldehyde oxime <-> Benzyl cyanide + H2O  (cytosol)
   Genes: WP_002355728.1 or HMPREF9510_RS14925

Oxidative phosphorylation
1. Inorganic Diphosphatase, EC 3.6.1.1
   H2O + Diphosphate -> H+ + 2 phosphate  (cytosol)
   Genes: WP_002360265.1 or HMPREF9510_RS04680

Lipoate metabolism
1. RE1944, EC 2.3.1.65
   ATP + Lipoate <-> lipoyl-AMP(1-) + Diphosphate  (cytosol)
   Genes: HMPREF9510_RS07725 or HMPREF9510_RS08380

Taurine and hypotaurine metabolism
1. Hypotaurine:NAD+ Oxidoreductase
   H2O + Hypotaurine + NAD+ <-> H+ + NADH + Taurine  (cytosol)
   Genes: WP_002354732.1
2. L-arginine:taurine amidinotransferase
   L-arginine + Taurine <-> Ornithine + Taurocyamine  (cytosol)
   Genes: HMPREF9510_RS13625

CoA catabolism
1. ATP:Pantothenate 4-Phosphotransferase, EC 2.7.1.33
   N-[(R)-pantothenoyl]-L-cysteinate + ATP <-> N-((R)-4-Phosphopantothenoyl)-L-cysteine + ADP + H+  (cytosol)
   Genes: HMPREF9510_RS12850

Bile acid synthesis
1. Alcohol Dehydrogenase Bile Acid Biosynthesis
   NAD+ + 5beta-cholestane-3alpha,7alpha,26-triol <-> H+ + NADH + 3alpha,7alpha-dihydroxy-5beta-cholestan-26-al  (cytosol)
   Genes: HMPREF9510_RS15620 or HMPREF9510_RS04790 or WP_002407051.1 or HMPREF9510_RS14690 or WP_002407894.1